Gut microbiome atlas model msp_0196: Glycolysis / Gluconeogenesis
Organism: Alistipes shahii (metagenomic species pangenome msp_0196)
21 reactions.
The model file names no subsystems; reactions are grouped by the subsystem or pathway that their identifiers have in BiGG, VMH, KEGG or MetaCyc, so a group may be only a fragment of its pathway.

reaction | equation | compartment | EC | gene rule | PMID
rxn00247: ATP:oxaloacetate carboxy-lyase (transphosphorylating) | ATP + Oxaloacetate + H+ → ADP + CO2 + Phosphoenolpyruvate | cytosol | 4.1.1.49 | - | -
rxn00148: ATP:pyruvate O2-phosphotransferase | ADP + Phosphoenolpyruvate → ATP + Pyruvate | cytosol | 2.7.1.40 | - | -
rxn00011: pyruvate:thiamin diphosphate acetaldehydetransferase | Pyruvate + TPP + H+ → CO2 + 2-Hydroxyethyl-ThPP | cytosol | 1.2.4.1, 2.2.1.6, 4.1.1.1 | - | -
rxn02342: 2-(alpha-Hydroxyethyl)thiamine diphosphate:lipoamide | Lipoamide + 2-Hydroxyethyl-ThPP → TPP + S-Acetyldihydrolipoamide | cytosol | 1.2.4.1 | - | -
rxn01871: acetyl-CoA:enzyme N6-(dihydrolipoyl)lysine S-acetyltransferase | Acetyl-CoA + Dihydrolipoamide ⇌ CoA + S-Acetyldihydrolipoamide | cytosol | 2.3.1.12 | - | -
rxn13974: pyruvate:ferredoxin 2-oxidoreductase (CoA-acetylating) | CoA + Pyruvate + 2 Oxidizedferredoxin → CO2 + Acetyl-CoA + 2 H+ + 2 Reducedferredoxin | cytosol | 1.2.7.1 | - | -
rxn00459: 2-Phospho-D-glycerate hydro-lyase | 2-Phospho-D-glycerate ⇌ H2O + Phosphoenolpyruvate | cytosol | 4.2.1.11 | - | -
rxn00543: Ethanol:NAD+ oxidoreductase | NAD + Ethanol ⇌ NADH + H+ + Acetaldehyde | cytosol | 1.1.1.1, 1.1.1.71 | - | -
rxn00506: Acetaldehyde:NAD+ oxidoreductase | H2O + NAD + Acetaldehyde → NADH + Acetate + 2 H+ | cytosol | 1.2.1.3, 1.2.1.5 | - | -
rxn00175: Acetate:CoA ligase (AMP-forming) | ATP + CoA + Acetate + H+ → PPi + AMP + Acetyl-CoA | cytosol | 6.2.1.1 | - | -
rxn00704: alpha-D-Glucose 1-phosphate 1,6-phosphomutase | Glucose-1-phosphate ⇌ D-glucose-6-phosphate | cytosol | 5.4.2.2, 5.4.2.5 | - | -
rxn01977: alpha-D-Glucose 6-phosphate ketol-isomerase | D-glucose-6-phosphate ⇌ beta-D-Glucose 6-phosphate | cytosol | 5.1.3.15, 5.3.1.9 | - | -
rxn02380: beta-D-Glucose 6-phosphate ketol-isomerase | beta-D-Glucose 6-phosphate ⇌ D-fructose-6-phosphate | cytosol | 5.3.1.9 | - | -
rxn00747: D-Glyceraldehyde-3-phosphate ketol-isomerase | Glyceraldehyde3-phosphate ⇌ Glycerone-phosphate | cytosol | 5.3.1.1 | - | -
rxn00781: D-Glyceraldehyde-3-phosphate:NAD+ oxidoreductase(phosphorylating) | NAD + Phosphate + Glyceraldehyde3-phosphate ⇌ NADH + 1,3-Bisphospho-D-glycerate | cytosol | 1.2.1.12, 1.2.1.13, 1.2.1.59 | - | -
rxn01100: ATP:3-phospho-D-glycerate 1-phosphotransferase | ADP + 1,3-Bisphospho-D-glycerate → ATP + H+ + 3-Phosphoglycerate | cytosol | 2.7.2.3 | - | -
rxn01106: 2-Phospho-D-glycerate 2,3-phosphomutase | 2-Phospho-D-glycerate ⇌ 3-Phosphoglycerate | cytosol | 5.4.2.1, 5.4.2.4 | - | -
rxn01171: alpha-D-Glucose 1-epimerase | D-Glucose ⇌ beta-D-Glucose | cytosol | 5.1.3.3 | - | -
rxn01169: ATP:D-glucose 6-phosphotransferase | ATP + beta-D-Glucose → ADP + beta-D-Glucose 6-phosphate | cytosol | 2.7.1.1, 2.7.1.2 | - | -
rxn03481: Arbutin 6-phosphate glucohydrolase | H2O + Arbutin-6P → Quinol + beta-D-Glucose 6-phosphate | cytosol | 3.2.1.86 | - | -
rxn03482: Salicin 6-phosphate glucohydrolase | H2O + Salicin-6P → beta-D-Glucose 6-phosphate + Saligenin | cytosol | 3.2.1.86 | - | -